One subsystem of Generated by homology with MetaCyc database (JunGeng/Microbiota-D3), a genome-scale metabolic model of Roseburia inulinivorans DSM 16841: 7 reactions and 7 genes.

reaction | equation | compartment | EC | gene rule | PMID
beta-N-acetylhexosaminidase;glcNAc-1,6-anhMurNAcaminidase | N-acetyl-beta-D-glucosamine-1,6-anhydro-N-acetyl-beta-D-muramate + H2O => 1,6-anhydro-N-acetyl-beta-muramate + N-acetyl-beta-D-glucosamine | system | 3.2.1.52 | LK408_RS00710 | -
N-acetylglucosamine-6-phosphate deacetylase | N-Acetyl-D-glucosamine 6-phosphate + H2O => acetate + D-Glucosamine phosphate | system | 3.5.1.25 | nagA or nagA | -
phosphoglucosamine mutase | D-Glucosamine phosphate <=> alpha-D-glucosamine 1-phosphate | system | 5.4.2.10 | glmM | -
glucosamine-1-phosphate N-acetyltransferase;glucosamine-1-phosphate acetyltransferase | acetyl-CoA + alpha-D-glucosamine 1-phosphate => coenzyme A + N-acetyl-alpha-D-glucosamine 1-phosphate + H+ | system | 2.3.1.157 | LK408_RS09805 | -
UDP-N-acetylglucosamine pyrophosphorylase;N-acetylglucosamine-1-phosphate uridylyltransferase;N-acetylglucosamine-1-phosphate uridyltransferase;UDP-N-acetylglucosamine diphosphorylase | N-acetyl-alpha-D-glucosamine 1-phosphate + H+ + UTP => diphosphate + UDP-N-acetyl-alpha-D-glucosamine | system | 2.7.7.23 | LK408_RS09805 or LK408_RS08955 | -
UDP-N-acetylglucosamine 1-carboxyvinyltransferase;UDP-N-acetylglucosamine enolpyruvyl transferase | phosphoenolpyruvate + UDP-N-acetyl-alpha-D-glucosamine => phosphate + UDP-N-acetyl-alpha-D-glucosamine-enolpyruvate | system | 2.5.1.7 | LK408_RS09835 | -
UDP-N-acetylenolpyruvylglucosamine reductase;UDP-N-acetylenolpyruvoylglucosamine reductase | NADPH + H+ + UDP-N-acetyl-alpha-D-glucosamine-enolpyruvate => NADP+ + UDP-N-acetyl-alpha-D-muramate | system | 1.3.1.98 | murB | -

Genes: LK408_RS00710, glmM, LK408_RS09805, murB, LK408_RS09835, nagA, LK408_RS08955

Subsystem: anhydromuropeptides recycling I